Organism: Capnocytophaga ochracea DSM 7271
Category: Metabolite Pathway / Metabolic
Propagated by homology from SMP0000943

Summary:
The sulfur metabolism pathway starts in three possible ways. The first is the uptake of sulfate through an active transport reaction via a sulfate transport system containing an ATP-binding protein which hydrolyses ATP. Sulfate is converted by the sulfate adenylyltransferase enzymatic complex to adenosine phosphosulfate through the addition of adenine from a molecule of ATP, along with one phosphate group. Adenosine phosphosulfate is further converted to phoaphoadenosine phosphosulfate through an ATP hydrolysis and dehydrogenation reaction by the adenylyl-sulfate kinase. Phoaphoadenosine phosphosulfate is finally dehydrogenated and converted to sulfite by phosphoadenosine phosphosulfate reductase. This reaction requires magnesium, and adenosine 3',5'-diphosphate is the bi-product. A thioredoxin is also oxidized. Sulfite can also be produced from the dehydrogenation of cyanide along with the conversion of thiosulfate to thiocyanate by the thiosulfate sulfurtransferase enzymatic complex. Sulfite next undergoes a series of reactions that lead to the production of pyruvic acid, which is a precursor for pathways such as gluconeogenesis. The first reaction in this series is the conversion of sulfite to hydrogen sulfide through hygrogenation and the deoxygenation of sulfite to form a water molecule. The reaction is catalyzed by the sulfite reductase [NADPH] flavoprotein alpha and beta components. Siroheme, 4Fe-4S, flavin mononucleotide, and FAD function as cofactors or prosthetic groups. Hydrogen sulfide next undergoes dehydrogenation in a reversible reaction to form L-Cysteine and acetic acid, via the cysteine synthase complex and the coenzyme pyridoxal 5'-phosphate. L-Cysteine is dehydrogenated and converted to 2-aminoacrylic acid (a bronsted acid) and hydrogen sulfide(which may be reused) by a larger enzymatic complex composed of cysteine synthase A/B, protein malY, cystathionine-β-lyase, and tryptophanase, along with the coenzyme pyridoxal 5'-phosphate. 2-aminoacrylic acid isomerizes to 2-iminopropanoate, which along with a water molecule and a hydrogen ion is lastly converted to pyruvic acid and ammonium in a spontaneous fashion. The second possible initial starting point for sulfur metabolism is the import of taurine(an alternate sulfur source) into the cytoplasm via the taurine ABC transporter complex. Taurine, oxoglutaric acid, and oxygen are converted to sulfite by the alpha-ketoglutarate-dependent taurine dioxygenase. Carbon dioxide, succinic acid, and aminoacetaldehyde are bi-products of this reaction. Sulfite next enters pyruvic acid synthesis as already described. The third variant of sulfur metabolism starts with the import of an alkyl sulfate, in this case 1-butanesulfonate, into the cytoplasm via an aliphatic sulfonate ABC transporter complex which hydrolyses ATP. 1-butanesulfonate is dehydrogenated and along with oxygen is converted to sulfite and betaine aldehyde by the FMNH2-dependent alkanesulfonate monooxygenase enzyme. Water and flavin mononucleotide(which is used in a subsequent reaction as a prosthetic group) are also produced. Sulfite is next converted to pyruvic acid by the process already described.

Pathway: Sulfur Metabolism (Isethionate) (SMP0440514)